Phenylalanine metabolism in Prochlorococcus marinus (strain MIT 9312)
Subsystem of Path2Models BMID000000140305, a genome-scale metabolic model of Prochlorococcus marinus (strain MIT 9312). It holds 4 reactions and 2 genes.
The model assigns no subsystems; reactions are grouped by the KEGG pathway of their KEGG reaction, so a group may be only a fragment of its pathway. Arrows are two-way because the pipeline did not curate directions.

1. L-Phenylalanine:2-oxoglutarate aminotransferase, EC 2.6.1.1, 2.6.1.24, 2.6.1.42, 2.6.1.5, 2.6.1.57, 2.6.1.58, 2.6.1.60, 2.6.1.7, 2.6.1.9
   2-oxoglutarate + L-phenylalanine ⇌ keto-phenylpyruvate + L-glutamate  (intracellular)
   Genes: PMT9312_0188 or PMT9312_0674

2. L-phenylalanine:NAD+ oxidoreductase (deaminating), EC 1.4.1.20, 1.4.1.9
   H2O + NAD(+) + L-phenylalanine ⇌ H(+) + NADH(2-) + NH4(+) + keto-phenylpyruvate  (intracellular)
   Genes: PMT9312_0188 or PMT9312_0674

3. L-Phenylalanine:oxygen oxidoreductase (deaminating), EC 1.4.3.2
   H2O + dioxygen + L-phenylalanine ⇌ NH4(+) + keto-phenylpyruvate + hydrogen peroxide  (intracellular)
   Genes: PMT9312_0188 or PMT9312_0674

4. L-phenylalanine:pyruvate aminotransferase, EC 2.6.1.58
   pyruvate + L-phenylalanine ⇌ keto-phenylpyruvate + L-alanine zwitterion  (intracellular)
   Genes: PMT9312_0188 or PMT9312_0674

Genes: PMT9312_0188, PMT9312_0674